Drug metabolism - cytochrome P450 in Gardnerella vaginalis
Subsystem of 2702.525 (emmamglass/bacterialvaginosis_interactions), a genome-scale metabolic model of Gardnerella vaginalis. It holds 4 reactions and 2 genes.
The model file names no subsystems; reactions are grouped by the subsystem or pathway that their identifiers have in BiGG, VMH, KEGG or MetaCyc, so a group may be only a fragment of its pathway.
Gene identifiers with a prefix, such as abs:AZOBR_p1130155, appear to be sequence matches in KEGG and can belong to other species.

- Aldophosphamide + GSH <-> 4-Glutathionyl cyclophosphamide + H2O in the cytosol. 4-Glutathionyl Cyclophosphamide Hydrolase (EC 2.5.1.18), encoded by abs:AZOBR_p1130155.
- 2-Phenyl-1,3-propanediol monocarbamate + NAD <-> 3-Carbamoyl-2-phenylpropionaldehyde + NADH + H+ in the cytosol. 2-phenyl-1,3-propanediol monocarbamate:NAD+ oxidoreductase (EC 1.1.1.1), encoded by gvg:HMPREF0421_20841.
- 4-Hydroxy-5-phenyltetrahydro-1,3-oxazin-2-one + NAD -> 5-Phenyl-1,3-oxazinane-2,4-dione + NADH + H+ in the cytosol. 4-hydroxy-5-phenyltetrahydro-1,3-oxazin-2-one:NAD+ oxidoreductase (EC 1.1.1.1), encoded by gvg:HMPREF0421_20841.
- NADH + H+ + Aldophosphamide <-> Alcophosphamide + NAD in the cytosol. alcophosphamide:NAD+ oxidoreductase (EC 1.1.1.1), encoded by gvg:HMPREF0421_20841.